AGORA2 Escherichia coli KTE25: Tryptophan metabolism
Organism: Escherichia coli KTE25
18 reactions and 29 genes.

1. 5-Hydroxy-L-Tryptophan Decarboxy-Lyase (5HLTDL), EC 4.1.1.28
   5-hydroxy-L-tryptophan + proton -> Carbon dioxide + Serotonin  (cytosol)
   Genes: WEI_RS22030 or WP_001005579.1
   MetaNetX MNXR95078

2. 5-Hydroxykynurenamine Decarboxy-Lyase (5HXKYNDCL), EC 4.1.1.28
   5-hydroxykynurenine + proton -> 5-Hydroxykynurenamine + Carbon dioxide  (cytosol)
   Genes: WP_001005579.1 or WEI_RS22030
   MetaNetX MNXR279

3. Acetyl Coenzyme A C-Acetyltransferase (ACACT1r), EC 2.3.1.9
   2 Acetyl-CoA <-> Acetoacetyl-CoA + Coenzyme A  (cytosol)
   Genes: (WP_000438703.1 or WEI_RS00060 or WEI_RS08030 or WP_001525185.1 or WEI_RS08825) or (WP_000786535.1 or WEI_RS08825 or WEI_RS08030 or WEI_RS00060 or WP_001525564.1 or WEI_RS05170)
   Rhea 21039; KEGG R00238; MetaNetX MNXR95194

4. anthranilate synthase (ANS), EC 4.1.3.27
   chorismate + L-glutamine -> anthranilate + L-glutamate + proton + Pyruvate  (cytosol)
   Genes: 1169344.3.2111_1.peg or 1169344.3.2755_1.peg
   MetaNetX MNXR32743

5. anthranilate phosphoribosyltransferase (ANPRT), EC 2.4.2.18
   anthranilate + 5-Phospho-alpha-D-ribose 1-diphosphate -> Diphosphate + N-(5-Phospho-D-ribosyl)anthranilate  (cytosol)
   Genes: 1169344.3.2110_5.peg
   MetaNetX MNXR68365

6. phosphoribosylanthranilate isomerase (PRAI), EC 5.3.1.24
   N-(5-Phospho-D-ribosyl)anthranilate <-> 1-(2-Carboxyphenylamino)-1-deoxy-D-ribulose 5-phosphate  (cytosol)
   Genes: 1169344.3.2109_9_6.peg
   MetaNetX MNXR4422

7. indole-3-glycerol-phosphate synthase (IGPS), EC 4.1.1.48
   1-(2-Carboxyphenylamino)-1-deoxy-D-ribulose 5-phosphate + proton -> C-(3-Indolyl)-glycerol 3-phosphate + Carbon dioxide + Water  (cytosol)
   Genes: 1169344.3.2109_9_6.peg
   MetaNetX MNXR3091

8. tryptophan synthase (indoleglycerol phosphate) (TRPS1), EC 4.2.1.20
   C-(3-Indolyl)-glycerol 3-phosphate + L-serine -> Glyceraldehyde 3-phosphate + Water + L-tryptophan  (cytosol)
   Genes: 1169344.3.2107_10.peg or 1169344.3.2108_11.peg
   MetaNetX MNXR7565

9. (1S,2R)-1-C-(indol-3-yl)glycerol 3-phosphate (TRPS3r), EC 4.2.1.20
   C-(3-Indolyl)-glycerol 3-phosphate <-> Glyceraldehyde 3-phosphate + Indole  (cytosol)
   Genes: (WEI_RS13190 and WEI_RS13195) or WEI_RS17690
   MetaNetX MNXR9546

10. tryptophan synthase (indole) (TRPS2), EC 4.2.1.122, 4.2.1.20
   Indole + L-serine -> Water + L-tryptophan  (cytosol)
   Genes: (WEI_RS13190 and WEI_RS13195) or WEI_RS17690

11. L-Tryptophan Decarboxy-Lyase (LTDCL), EC 4.1.1.28
   proton + L-tryptophan -> Carbon dioxide + Tryptamine  (cytosol)
   Genes: WP_001005579.1 or WEI_RS22030
   Rhea 30342; KEGG R00685; MetaNetX MNXR101250

12. Tryptophan 2-monooxygenase (L_TRPCOO), EC 1.13.12.3
   O2 + L-tryptophan -> Carbon dioxide + Water + Indole-3-acetamide  (cytosol)
   MetaNetX MNXR7538

13. Tryptophanase (L-tryptophan) irreversible (TRPAS2i)
   Water + L-tryptophan -> Indole + Ammonium + Pyruvate  (cytosol)

14. anthranilate synthase 2 (ANS2), EC 4.1.3.27
   chorismate + Ammonium -> anthranilate + Water + proton + Pyruvate  (cytosol)
   Genes: (WEI_RS13180 and WEI_RS13175) or (WEI_RS17780 or WP_001524140.1)
   MetaNetX MNXR81688

15. 5-(2-Formylethyl)-4,6-dihydroxypicolinate: NADP+ Oxidoreductase (FEDHPNTOR)
   5-(beta-Formylethyl)-4,6-dihydroxypicolinate + Water + Nicotinamide adenine dinucleotide phosphate <-> 5-(beta-Carboxyethyl)-4,6-dihydroxypicolinate + 2 proton + Nicotinamide adenine dinucleotide phosphate - reduced  (cytosol)
   Genes: WP_000799949.1 or WP_001289165.1 or WEI_RS02260

16. 5-(2-Formylethyl)-4,6-dihydroxypicolinate: NAD+ Oxidoreductase (FEDHPOR)
   5-(beta-Formylethyl)-4,6-dihydroxypicolinate + Water + Nicotinamide adenine dinucleotide <-> 5-(beta-Carboxyethyl)-4,6-dihydroxypicolinate + 2 proton + Nicotinamide adenine dinucleotide - reduced  (cytosol)
   Genes: WP_001289165.1 or WP_000799949.1 or WEI_RS02260

17. Catalase (HMR_4227), EC 1.11.1.6
   2 3-hydroxyanthranilate + 4 O2 -> Cinnavalininate + 2 Hydrogen peroxide + 4 proton + 2 superoxide  (cytosol)
   Genes: WEI_RS11425 or WEI_RS22100
   KEGG R02670

18. Picolinic Acid Decarboxylase (PCLAD), EC 4.1.1.45
   cis,cis-2-amino-3-(3-oxoprop-1-enyl)but-2-enedioate + proton -> 2-aminomuconate 6-semialdehyde(1-) + Carbon dioxide  (cytosol)
   Genes: WP_001265681.1
   Rhea 16560; KEGG R04323; MetaNetX MNXR102410

Genes: WEI_RS22030, WP_001005579.1, WP_000438703.1, WEI_RS00060, WEI_RS08030, WP_001525185.1, WEI_RS08825, WP_000786535.1, WP_001525564.1, WEI_RS05170, 1169344.3.2110_5.peg, 1169344.3.2111_1.peg, 1169344.3.2755_1.peg, WEI_RS13180, WEI_RS13175, WEI_RS17780, WP_001524140.1, WP_000799949.1, WP_001289165.1, WEI_RS02260, WEI_RS11425, WEI_RS22100, 1169344.3.2109_9_6.peg, WP_001265681.1, 1169344.3.2107_10.peg, 1169344.3.2108_11.peg, WEI_RS13190, WEI_RS13195, WEI_RS17690